2,3-Dihydroxybenzoate Biosynthesis (SMP0365552, PW371408)

Organism: Escherichia coli O157:H7 str. Sakai
Category: Metabolite Pathway / Metabolic
Propagated by homology from SMP0000774

Description:
2,3-Dihydroxybenzoate, also known as 2-pyrochatechuic acid or hypogallic acid, is a phenol compound found in bacteria that can be a component of siderophores. These are compounds that strongly bind iron molecules and allow them to be taken up and used by the bacteria in cases of iron scarcity. An example of a siderophore in E. coli is enterobactin, which can be produced from 2,3-dihydroxybenzoate as part of the enterobactin biosynthesis pathway. In this pathway, chorismate, which is the product of the chorismate biosynthesis pathway, is converted to isochorismate in a reaction catalyzed by isochorismate synthase. Following this, a water molecule is added to isochorismate by isochorismatase, which then removes a pyruvic acid molecule as a byproduct, and forms (2S, 3S)-2,3-dihydroxy-2,3-dihydrobenzoate. Finally, 2,3-dihydro-2,3-dihydroxybenzoate dehydrogenase catalyzes the dehydrogenation of (2S, 3S)-2,3-dihydroxy-2,3-dihydrobenzoate into 2-pyrocatechuric acid (2,3-dihydroxybenzoate), using NAD as a cofactor. 2-Pyrocatechuric acid can then be used as a part of the enterobactin biosynthesis pathway, or it can be converted to 2-carboxymuconate by blue copper oxidase cueO.

References:
PMID 8202364, PMID 9278503, PMID 16738553, PMID 2521621, PMID 2521622, PMID 21166461, PMID 2139796, PMID 2536681, PMID 8655506, PMID 9795253